SRR9274800.asm1 (Gibbons-Lab/2021_microbiome_course_data): Folate biosynthesis
Organism: an organism or community that the file does not name
5 reactions and 3 genes.
The model file names no subsystems; reactions are grouped by the subsystem or pathway that their identifiers have in BiGG, VMH, KEGG or MetaCyc, so a group may be only a fragment of its pathway.

- Folate + H+ + NADH → 7,8-Dihydrofolate + NAD+ in the cytosol. Dihydrofolate:NAD+ oxidoreductase (EC 1.5.1.3), encoded by k141_16_105.
- Dihydroneopterin → 2 Amino 4 hydroxy 6 hydroxymethyl 7 8 dihydropteridine + Glycolaldehyde in the cytosol. Dihydroneopterin aldolase, encoded by k141_16_84.
- 2 Amino 4 hydroxy 6 hydroxymethyl 7 8 dihydropteridine + 4-Aminobenzoate → Dihydropteroate + H2O in the cytosol. Dihydropteroate synthase, encoded by k141_16_85.
- Folate + 2 H+ + 2 NADH → 2 NAD+ + 5,6,7,8-Tetrahydrofolate in the cytosol. 5,6,7,8-Tetrahydrofolate:NAD+ oxidoreductase (EC 1.5.1.3), encoded by k141_16_105.
- Folate + 2 H+ + 2 NADPH → 2 NADP+ + 5,6,7,8-Tetrahydrofolate in the cytosol. 5,6,7,8-Tetrahydrofolate:NADP+ oxidoreductase (EC 1.5.1.3), encoded by k141_16_105.

Genes: k141_16_105, k141_16_84, k141_16_85